Histidine metabolism in Ruminococcus gauvreauii DSM 19829
Subsystem of AGORA 1.03 Ruminococcus gauvreauii DSM 19829, a genome-scale metabolic model of Ruminococcus gauvreauii DSM 19829. It holds 15 reactions and 22 genes.

reaction | equation | compartment | EC | gene rule | PMID
ATPPRT: ATP phosphoribosyltransferase | ATP + 5-Phospho-alpha-D-ribose 1-diphosphate -> Diphosphate + 1-(5-Phosphoribosyl)-ATP | cytosol | 2.4.2.17 | g.207264.CDS.1542 or (g.207264.CDS.1444 and unknown gene) | -
PRATPP: phosphoribosyl-ATP pyrophosphatase | Water + 1-(5-Phosphoribosyl)-ATP -> proton + Diphosphate + 1-(5-Phosphoribosyl)-AMP | cytosol | 3.6.1.31 | g.207264.CDS.1825 and g.207264.CDS.1825 | -
PRAMPC: phosphoribosyl-AMP cyclohydrolase | Water + 1-(5-Phosphoribosyl)-AMP -> 1-(5-Phosphoribosyl)-5-[(5-phosphoribosylamino)methylideneamino]imidazole-4-carboxamide | cytosol | 3.5.4.19 | g.207264.CDS.1825 and g.207264.CDS.1825 | -
PRMICI: 1-(5-phosphoribosyl)-5-[(5-phosphoribosylamino)methylideneamino)imidazole-4-carboxamide isomerase | 1-(5-Phosphoribosyl)-5-[(5-phosphoribosylamino)methylideneamino]imidazole-4-carboxamide <-> 5-[(5-phospho-1-deoxyribulos-1-ylamino)methylideneamino]-1-(5-phosphoribosyl)imidazole-4-carboxamide | cytosol | 5.3.1.16 | g.207264.CDS.1005 | -
IG3PS: Imidazole-glycerol-3-phosphate synthase | L-glutamine + 5-[(5-phospho-1-deoxyribulos-1-ylamino)methylideneamino]-1-(5-phosphoribosyl)imidazole-4-carboxamide -> 5-Amino-1-(5-Phospho-D-ribosyl)imidazole-4-carboxamide + D-erythro-1-(Imidazol-4-yl)glycerol 3-phosphate + L-glutamate(1-) + proton | cytosol | 2.4.2.-, 4.1.3.-, 4.3.2. | g.207264.CDS.2562 and g.207264.CDS.2094 | -
IGPDH: imidazoleglycerol-phosphate dehydratase | D-erythro-1-(Imidazol-4-yl)glycerol 3-phosphate -> Water + 3-(Imidazol-4-yl)-2-oxopropyl phosphate | cytosol | 4.2.1.19 | g.207264.CDS.1736 | -
HSTPTr: Histidinol-phosphate aminotransferase (EC 2.6.1.9) | 2-Oxoglutarate + L-Histidinol phosphate <-> L-glutamate(1-) + 3-(Imidazol-4-yl)-2-oxopropyl phosphate | cytosol | 2.6.1.9 | g.207264.CDS.1315 and unknown gene | -
FGLU: formimidoylglutamase | N-Formimidoyl-L-glutamate + Water + proton -> Formamide + L-glutamate(1-) | cytosol | 3.5.3.8 | g.207264.CDS.326 | -
HISTP: histidinol-phosphatase | Water + L-Histidinol phosphate -> L-Histidinol + hydrogenphosphate | cytosol | 3.1.3.15 | g.207264.CDS.3550 or g.207264.CDS.2989 | -
HISTD: histidinol dehydrogenase | Water + L-Histidinol + 2 Nicotinamide adenine dinucleotide -> 3 proton + L-histidine + 2 Nicotinamide adenine dinucleotide - reduced | cytosol | 1.1.1.23 | g.207264.CDS.1895 | -
HISTDOX: L-histidinol:NAD+ oxidoreductase | L-Histidinol + Nicotinamide adenine dinucleotide <-> proton + L-Histidinal + Nicotinamide adenine dinucleotide - reduced | cytosol | - | g.207264.CDS.1895 or g.207264.CDS.1895 | -
HISTLOX: L-histidinal:NAD+ oxidoreductase | Water + L-Histidinal + Nicotinamide adenine dinucleotide -> 2 proton + L-histidine + Nicotinamide adenine dinucleotide - reduced | cytosol | - | g.207264.CDS.1895 or g.207264.CDS.1895 | -
IMACTD: Imidazole Acetaldeyde Dehydrogenase | Water + imidazole-4-acetaldehyde + Nicotinamide adenine dinucleotide -> 2 proton + imidazol-4-ylacetate + Nicotinamide adenine dinucleotide - reduced | cytosol | 1.2.1.3 | g.207264.CDS.1803 or g.207264.CDS.926 or g.207264.CDS.2442 or g.207264.CDS.3662 or g.207264.CDS.2305 or g.207264.CDS.2054 | -
INHINDH: iad[c] amidohydrolase | Water + Indole-3-acetamide -> indole-3-acetate + Ammonium | cytosol | - | g.207264.CDS.1343 or g.207264.CDS.1078 | -
URCN: Urocanase | Water + Urocanate -> 4-Imidazolone-5-propanoate | cytosol | 4.2.1.49 | g.207264.CDS.535 or g.207264.CDS.1519 | -

Genes: g.207264.CDS.1542, g.207264.CDS.1444, g.207264.CDS.326, g.207264.CDS.1895, g.207264.CDS.3550, g.207264.CDS.2989, g.207264.CDS.1315, g.207264.CDS.2562, g.207264.CDS.2094, g.207264.CDS.1736, g.207264.CDS.1803, g.207264.CDS.926, g.207264.CDS.2442, g.207264.CDS.3662, g.207264.CDS.2305, g.207264.CDS.2054, g.207264.CDS.1343, g.207264.CDS.1078, g.207264.CDS.1825, g.207264.CDS.1005, g.207264.CDS.535, g.207264.CDS.1519